A KEGG organism pathway
Organism: Bacillus megaterium WSH-002 (Prokaryotes > Bacteria > Bacilli > Priestia) (part 8 of 8)
Derived from the reference map by orthology, which does not show that the pathway is active here.

## Further reactions
* Glutathione <=> (5-L-Glutamyl)-L-amino acid. Glutathione + L-Amino acid <=> Cys-Gly + (5-L-Glutamyl)-L-amino acid (R01262, EC 2.3.2.2). Catalysed by gamma-glutamyltranspeptidase / glutathione hydrolase: BMWSH_1323, BMWSH_1869, BMWSH_2175, ggt, BMWSH_4140, BMWSH_4238, capD.
* R-S-Glutathione <=> R-S-Cysteinylglycine. R-S-Glutathione + H2O <=> R-S-Cysteinylglycine + L-Glutamate (R03916, EC 2.3.2.2). Catalysed by gamma-glutamyltranspeptidase / glutathione hydrolase: BMWSH_1323, BMWSH_1869, BMWSH_2175, ggt, BMWSH_4140, BMWSH_4238, capD.
* R-S-Cysteinylglycine <=> S-Substituted L-cysteine. R-S-Cysteinylglycine + H2O <=> S-Substituted L-cysteine + Glycine (R04951, EC 3.4.11.1, 3.4.13.-). Catalysed by leucyl aminopeptidase: pepA; dipeptidase D: pepD.
* Glutathione disulfide <=> Glutathione. Hydrogen peroxide + 2 Glutathione <=> Glutathione disulfide + 2 H2O (R00274, EC 1.11.1.9). Catalysed by glutathione peroxidase: bsaA (BMWSH_3296).
* L-Fucose <=> L-Fucono-1,5-lactone. L-Fucose + NAD+ <=> L-Fucono-1,5-lactone + NADH + H+ (R08926, EC 1.1.1.122). Catalysed by D-threo-aldose 1-dehydrogenase: fdh.
* Nitroalkane <=> Nitrite. Ethylnitronate + Oxygen + Reduced FMN <=> Acetaldehyde + Nitrite + FMN + H2O (R00025, EC 1.13.12.16). Catalysed by nitronate monooxygenase: BMWSH_4925.
* (R)-Malate <=> Pyruvate. (R)-Malate + NAD+ <=> Pyruvate + CO2 + NADH + H+ (R00215, EC 1.1.1.83). Catalysed by tartrate dehydrogenase/decarboxylase / D-malate dehydrogenase: ycsA (BMWSH_3323).
* 4-Carboxy-4-hydroxy-2-oxoadipate <=> Oxaloacetate. 4-Carboxy-4-hydroxy-2-oxoadipate <=> Oxaloacetate + Pyruvate (R00350, EC 4.1.3.17). Catalysed by 4-hydroxy-4-methyl-2-oxoglutarate aldolase: BMWSH_2947.
* 4-Hydroxy-2-oxoglutarate <=> Glyoxylate. 4-Hydroxy-2-oxoglutarate <=> Pyruvate + Glyoxylate (R00470, EC 4.1.3.42). Catalysed by 2-dehydro-3-deoxyphosphogluconate aldolase / (4S)-4-hydroxy-2-oxoglutarate aldolase: BMWSH_2236, BMWSH_3191.
* L-Asparagine <=> L-Aspartate. L-Asparagine + H2O <=> L-Aspartate + Ammonia (R00485, EC 3.5.1.1). Catalysed by L-asparaginase: BMWSH_0880, yccC (BMWSH_1489), ansA (BMWSH_2101).
* L-Asparagine <=> L-Aspartate. ATP + L-Aspartate + L-Glutamine + H2O <=> AMP + Diphosphate + L-Asparagine + L-Glutamate (R00578, EC 6.3.5.4). Catalysed by asparagine synthase (glutamine-hydrolysing): asnB (BMWSH_4157), asnO1 (BMWSH_4604).
* ITP <=> IDP. ITP + H2O <=> IDP + Orthophosphate (R00719, EC 3.6.1.73). Catalysed by inosine/xanthosine triphosphatase: yjjX (BMWSH_0417).
* ITP <=> IMP. ITP + H2O <=> IMP + Diphosphate (R00720, EC 3.6.1.66). Catalysed by XTP/dITP diphosphohydrolase: BMWSH_0549.
* ITP <=> IDP. ATP + IDP <=> ADP + ITP (R00722, EC 2.7.4.6). Catalysed by nucleoside-diphosphate kinase: ndk.
* Ethanol <=> Acetaldehyde. Ethanol + NADP+ <=> Acetaldehyde + NADPH + H+ (R00746, EC 1.1.1.2). Catalysed by alcohol dehydrogenase (NADP+): adhA (BMWSH_1714).
* D-Ribose <=> D-Ribose 5-phosphate. ATP + D-Ribose <=> ADP + D-Ribose 5-phosphate (R01051, EC 2.7.1.15). Catalysed by ribokinase: rbsK (BMWSH_4321).
* ADP-ribose <=> D-Ribose 5-phosphate. ADP-ribose + H2O <=> AMP + D-Ribose 5-phosphate (R01054, EC 3.6.1.13, 3.6.1.-). Catalysed by ADP-ribose diphosphatase: nudF (BMWSH_0831).
* Butanoylphosphate <=> Butanoyl-CoA. Butanoyl-CoA + Orthophosphate <=> CoA + Butanoylphosphate (R01174, EC 2.3.1.19). Catalysed by phosphate butyryltransferase: ptb (BMWSH_0792).
* O-Acetyl-L-homoserine <=> L-Homocysteine. O-Acetyl-L-homoserine + Hydrogen sulfide <=> L-Homocysteine + Acetate (R01287, EC 2.5.1.49). Catalysed by O-acetylhomoserine (thiol)-lyase: metY.
* 2-Oxosuccinamate <=> Oxaloacetate. 2-Oxosuccinamate + H2O <=> Oxaloacetate + Ammonia (R00348, EC 3.5.1.3). Catalysed by omega-amidase: BMWSH_3988.
* Acyl-[acyl-carrier protein] <=> trans-2,3-Dehydroacyl-[acyl-carrier protein]. Acyl-[acyl-carrier protein] + NADP+ <=> trans-2,3-Dehydroacyl-[acyl-carrier protein] + NADPH + H+ (R01404, EC 1.3.1.10, 1.3.1.104). Catalysed by enoyl-[acyl-carrier protein] reductase I: fabI; enoyl-[acyl-carrier protein] reductase III: fabL.
* 5-Methylcytosine <=> Thymine. 5-Methylcytosine + H2O <=> Thymine + Ammonia (R01411, EC 3.5.4.1). Catalysed by cytosine/creatinine deaminase: BMWSH_4259.
* Cob(I)alamin <=> Cobamide coenzyme. ATP + Cob(I)alamin <=> Triphosphate + Cobamide coenzyme (R01492, EC 2.5.1.17). Catalysed by cob(I)alamin adenosyltransferase: BMWSH_3279; cob(I)alamin adenosyltransferase: btuR.
* Deoxycytidine <=> dCMP. dCMP + H2O <=> Deoxycytidine + Orthophosphate (R01664, EC 3.1.3.5). Catalysed by 5'-nucleotidase: BMWSH_1233; 2',3'-cyclic-nucleotide 2'-phosphodiesterase / 3'-nucleotidase / 5'-nucleotidase: yfkN.
* Deoxycytidine <=> dCMP. ATP + Deoxycytidine <=> ADP + dCMP (R01666, EC 2.7.1.74). Catalysed by deoxyadenosine/deoxycytidine kinase: dck.
* Butanoylphosphate <=> Butanoic acid. ATP + Butanoic acid <=> ADP + Butanoylphosphate (R01688, EC 2.7.2.7). Catalysed by butyrate kinase: buk (BMWSH_0794).
* Butanoic acid <=> Butanoyl-CoA. Butanoyl-CoA + Acetate <=> Butanoic acid + Acetyl-CoA (R01179, EC 2.8.3.8). Catalysed by acetate CoA/acetoacetate CoA-transferase alpha subunit: BMWSH_1182.
* (R)-S-Lactoylglutathione <=> (R)-Lactate. (R)-S-Lactoylglutathione + H2O <=> Glutathione + (R)-Lactate (R01736, EC 3.1.2.6). Catalysed by hydroxyacylglutathione hydrolase: yqgX (BMWSH_0738), BMWSH_2960.
* O-Acetyl-L-homoserine <=> L-Homoserine. Acetyl-CoA + L-Homoserine <=> CoA + O-Acetyl-L-homoserine (R01776, EC 2.3.1.31). Catalysed by homoserine O-succinyltransferase/O-acetyltransferase: metA.
* O-Acetyl-L-homoserine <=> L-Homocysteine. O-Acetyl-L-homoserine + Thiosulfate + Thioredoxin + H+ <=> L-Homocysteine + Sulfite + Thioredoxin disulfide + Acetate (R02026). Catalysed by cystathionine gamma-synthase: BMWSH_3372, BMWSH_3814; O-acetylhomoserine (thiol)-lyase: metY.
* Imidazole-4-acetaldehyde <=> Imidazole-4-acetate. Imidazole-4-acetaldehyde + NAD+ + H2O <=> Imidazole-4-acetate + NADH + H+ (R04065, EC 1.2.1.3). Catalysed by aldehyde dehydrogenase (NAD+): BMWSH_1811, ywdH, dhaS, BMWSH_3664.
* D-Mannitol 1-phosphate <=> D-Fructose 6-phosphate. D-Mannitol 1-phosphate + NAD+ <=> D-Fructose 6-phosphate + NADH + H+ (R00758, EC 1.1.1.17). Catalysed by mannitol-1-phosphate 5-dehydrogenase: mtlD (BMWSH_5029).
* (S)-Lactaldehyde <=> Methylglyoxal. (S)-Lactaldehyde + NADP+ <=> Methylglyoxal + NADPH + H+ (R02260, EC 1.1.1.283). Catalysed by methylglyoxal/glyoxal reductase: ytbE (BMWSH_4177), BMWSH_4330.
* (S)-Lactaldehyde <=> Methylglyoxal. (S)-Lactaldehyde + NAD+ <=> Methylglyoxal + NADH + H+ (R10715, EC 1.1.1.6). Catalysed by glycerol dehydrogenase: gldA.
* Nicotinamide-beta-riboside <=> Nicotinamide. Nicotinamide-beta-riboside + Orthophosphate <=> Nicotinamide + alpha-D-Ribose 1-phosphate (R02294, EC 2.4.2.1). Catalysed by purine-nucleoside phosphorylase: BMWSH_0837; purine-nucleoside phosphorylase: deoD, udp_2.
* Nicotinamide-beta-riboside <=> Nicotinamide D-ribonucleotide. Nicotinamide D-ribonucleotide + H2O <=> Nicotinamide-beta-riboside + Orthophosphate (R02323, EC 3.1.3.5). Catalysed by 5'-nucleotidase: BMWSH_1233; 2',3'-cyclic-nucleotide 2'-phosphodiesterase / 3'-nucleotidase / 5'-nucleotidase: yfkN.
* Nicotinamide D-ribonucleotide <=> NAD+. ATP + Nicotinamide D-ribonucleotide <=> Diphosphate + NAD+ (R00137, EC 2.7.7.18). Catalysed by nicotinate-nucleotide adenylyltransferase: nadD.
* Deoxycytidine <=> Deoxyuridine. Deoxycytidine + H2O <=> Deoxyuridine + Ammonia (R02485, EC 3.5.4.5). Catalysed by cytidine deaminase: BMWSH_0691, cdd.
* Deoxyuridine <=> dUMP. ATP + Deoxyuridine <=> ADP + dUMP (R02099, EC 2.7.1.21). Catalysed by thymidine kinase: tdk.
* Deoxyuridine <=> dUMP. dUMP + H2O <=> Deoxyuridine + Orthophosphate (R02102, EC 3.1.3.5). Catalysed by 5'-nucleotidase: BMWSH_1233; 2',3'-cyclic-nucleotide 2'-phosphodiesterase / 3'-nucleotidase / 5'-nucleotidase: yfkN.
* Deoxyuridine <=> Uracil. Deoxyuridine + Orthophosphate <=> Uracil + 2-Deoxy-D-ribose 1-phosphate (R02484, EC 2.4.2.2, 2.4.2.1). Catalysed by pyrimidine-nucleoside phosphorylase: pyn2; purine-nucleoside phosphorylase: BMWSH_0837; purine-nucleoside phosphorylase: deoD, udp_2.
* (R)-S-Lactoylglutathione <=> Methylglyoxal. (R)-S-Lactoylglutathione <=> Glutathione + Methylglyoxal (R02530, EC 4.4.1.5). Catalysed by lactoylglutathione lyase: BMWSH_0339, ywbC (BMWSH_1819), BMWSH_1917, BMWSH_4082.
* Mannitol <=> D-Mannitol 1-phosphate. Protein N(pi)-phospho-L-histidine + Mannitol <=> Protein histidine + D-Mannitol 1-phosphate (R02704, EC 2.7.1.197). Catalysed by mannitol PTS system EIICBA or EIICB component: mtlA (BMWSH_5031).
* beta-D-Fructose 6-phosphate <=> alpha-D-Glucose 6-phosphate. alpha-D-Glucose 6-phosphate <=> beta-D-Fructose 6-phosphate (R02740, EC 5.3.1.9). Catalysed by glucose-6-phosphate isomerase: pgi; glucose-6-phosphate isomerase, archaeal: pgiA.
* 2-Deoxy-D-ribose 1-phosphate <=> 2-Deoxy-D-ribose 5-phosphate (R02749, EC 5.4.2.7). Catalysed by phosphopentomutase: deoB.
* 2-Deoxy-D-ribose 5-phosphate <=> D-Glyceraldehyde 3-phosphate. 2-Deoxy-D-ribose 5-phosphate <=> D-Glyceraldehyde 3-phosphate + Acetaldehyde (R01066, EC 4.1.2.4). Catalysed by deoxyribose-phosphate aldolase: dra (BMWSH_2415).
* 2-Deoxy-D-ribose 5-phosphate <=> Deoxyribose. 2-Deoxy-D-ribose 5-phosphate + ADP <=> Deoxyribose + ATP (R02750, EC 2.7.1.15). Catalysed by ribokinase: rbsK.
* 3-Oxoacyl-[acyl-carrier protein] <=> (3R)-3-Hydroxyacyl-[acyl-carrier protein]. (3R)-3-Hydroxyacyl-[acyl-carrier protein] + NADP+ <=> 3-Oxoacyl-[acyl-carrier protein] + NADPH + H+ (R02767, EC 1.1.1.100). Catalysed by 3-oxoacyl-[acyl-carrier protein] reductase: BMWSH_1005, BMWSH_1100, yusR, BMWSH_2494, BMWSH_3059, BMWSH_3259, BMWSH_3555, BMWSH_3921, fabG.
* (3R)-3-Hydroxyacyl-[acyl-carrier protein] <=> trans-2,3-Dehydroacyl-[acyl-carrier protein]. (3R)-3-Hydroxyacyl-[acyl-carrier protein] <=> trans-2,3-Dehydroacyl-[acyl-carrier protein] + H2O (R10208, EC 4.2.1.59). Catalysed by 3-hydroxyacyl-[acyl-carrier-protein] dehydratase: BMWSH_0141, fabZ.
* UDP-N-acetylmuramoyl-L-alanine <=> UDP-N-acetylmuramoyl-L-alanyl-D-glutamate. ATP + UDP-N-acetylmuramoyl-L-alanine + D-Glutamate <=> ADP + Orthophosphate + UDP-N-acetylmuramoyl-L-alanyl-D-glutamate (R02783, EC 6.3.2.9). Catalysed by UDP-N-acetylmuramoylalanine--D-glutamate ligase: murD (BMWSH_0949).
* UDP-N-acetylmuramoyl-L-alanyl-gamma-D-glutamyl-L-lysine <=> UDPMurNAc(oyl-L-Ala-D-gamma-Glu-L-Lys-D-Ala-D-Ala). ATP + UDP-N-acetylmuramoyl-L-alanyl-gamma-D-glutamyl-L-lysine + D-Alanyl-D-alanine <=> ADP + Orthophosphate + UDPMurNAc(oyl-L-Ala-D-gamma-Glu-L-Lys-D-Ala-D-Ala) (R04573, EC 6.3.2.10). Catalysed by UDP-N-acetylmuramoyl-tripeptide--D-alanyl-D-alanine ligase: BMWSH_4465, murF.
* UDPMurNAc(oyl-L-Ala-D-gamma-Glu-L-Lys-D-Ala-D-Ala) <=> MurAc(oyl-L-Ala-D-gamma-Glu-L-Lys-D-Ala-D-Ala)-diphospho-undecaprenol. UDPMurNAc(oyl-L-Ala-D-gamma-Glu-L-Lys-D-Ala-D-Ala) + di-trans,poly-cis-Undecaprenyl phosphate <=> UMP + MurAc(oyl-L-Ala-D-gamma-Glu-L-Lys-D-Ala-D-Ala)-diphospho-undecaprenol (R05629, EC 2.7.8.13). Catalysed by phospho-N-acetylmuramoyl-pentapeptide-transferase: mraY.
* MurAc(oyl-L-Ala-D-gamma-Glu-L-Lys-D-Ala-D-Ala)-diphospho-undecaprenol <=> Undecaprenyl-diphospho-N-acetylmuramoyl-(N-acetylglucosamine)-L-alanyl-gamma-D-glutamyl-L-lysyl-D-alanyl-D-alanine. MurAc(oyl-L-Ala-D-gamma-Glu-L-Lys-D-Ala-D-Ala)-diphospho-undecaprenol + UDP-N-acetyl-alpha-D-glucosamine <=> Undecaprenyl-diphospho-N-acetylmuramoyl-(N-acetylglucosamine)-L-alanyl-gamma-D-glutamyl-L-lysyl-D-alanyl-D-alanine + UDP (R05662, EC 2.4.1.227). Catalysed by UDP-N-acetylglucosamine--N-acetylmuramyl-(pentapeptide) pyrophosphoryl-undecaprenol N-acetylglucosamine transferase: murG.
* XTP <=> Xanthosine 5'-phosphate. XTP + H2O <=> Xanthosine 5'-phosphate + Diphosphate (R02720, EC 3.6.1.66). Catalysed by XTP/dITP diphosphohydrolase: BMWSH_0549.
* Pantetheine <=> Pantetheine 4'-phosphate. ATP + Pantetheine <=> ADP + Pantetheine 4'-phosphate (R02971, EC 2.7.1.33). Catalysed by type III pantothenate kinase: coaX.
* 3-Mercaptolactate <=> Mercaptopyruvate. 3-Mercaptolactate + NAD+ <=> Mercaptopyruvate + NADH + H+ (R03104, EC 1.1.1.27). Catalysed by L-lactate dehydrogenase: ldh.
* UDP-N-acetylmuramoyl-L-alanine <=> UDP-N-acetylmuramate. ATP + UDP-N-acetylmuramate + L-Alanine <=> ADP + Orthophosphate + UDP-N-acetylmuramoyl-L-alanine (R03193, EC 6.3.2.8). Catalysed by UDP-N-acetylmuramate--alanine ligase: murC (BMWSH_0423).
* O-Acetyl-L-homoserine <=> L-Cystathionine. O-Acetyl-L-homoserine + L-Cysteine <=> L-Cystathionine + Acetate (R03217, EC 2.5.1.48). Catalysed by cystathionine gamma-synthase: BMWSH_3372, BMWSH_3814.
* 4-Trimethylammoniobutanal <=> 4-Trimethylammoniobutanoate. 4-Trimethylammoniobutanal + NAD+ + H2O <=> 4-Trimethylammoniobutanoate + NADH + H+ (R03283, EC 1.2.1.3). Catalysed by aldehyde dehydrogenase (NAD+): BMWSH_1811, ywdH, dhaS, BMWSH_3664.
* 3-Hydroxyphenylacetate <=> 3,4-Dihydroxyphenylacetate. 3-Hydroxyphenylacetate + Oxygen + NADH + H+ <=> 3,4-Dihydroxyphenylacetate + NAD+ + H2O (R03299, EC 1.14.14.9). Catalysed by 4-hydroxyphenylacetate 3-monooxygenase: pvcC.
* 2-Carboxy-2,5-dihydro-5-oxofuran-2-acetate <=> 2-Oxo-2,3-dihydrofuran-5-acetate. 2-Carboxy-2,5-dihydro-5-oxofuran-2-acetate <=> 2-Oxo-2,3-dihydrofuran-5-acetate + CO2 (R03470, EC 4.1.1.44). Catalysed by 4-carboxymuconolactone decarboxylase: BMWSH_0251.
* 2',3'-Cyclic AMP <=> 3'-AMP. 2',3'-Cyclic AMP + H2O <=> 3'-AMP (R03537, EC 3.1.4.16). Catalysed by 2',3'-cyclic-nucleotide 2'-phosphodiesterase / 3'-nucleotidase / 5'-nucleotidase: yfkN; 2',3'-cyclic-nucleotide 2'-phosphodiesterase: ymdB (BMWSH_1109).
* 3'-AMP <=> Adenosine. 3'-AMP + H2O <=> Adenosine + Orthophosphate (R01562, EC 3.1.3.6). Catalysed by 2',3'-cyclic-nucleotide 2'-phosphodiesterase / 3'-nucleotidase / 5'-nucleotidase: yfkN.
* 2',3'-Cyclic UMP <=> 3'-UMP. 2',3'-Cyclic UMP + H2O <=> 3'-UMP (R03538, EC 3.1.4.16). Catalysed by 2',3'-cyclic-nucleotide 2'-phosphodiesterase / 3'-nucleotidase / 5'-nucleotidase: yfkN; 2',3'-cyclic-nucleotide 2'-phosphodiesterase: ymdB.
* 3'-UMP <=> Uridine. 3'-UMP + H2O <=> Uridine + Orthophosphate (R01877, EC 3.1.3.6). Catalysed by 2',3'-cyclic-nucleotide 2'-phosphodiesterase / 3'-nucleotidase / 5'-nucleotidase: yfkN.
* Carbamate <=> Carbamoyl phosphate. ATP + Carbamate <=> ADP + Carbamoyl phosphate (R01395, EC 6.3.5.5). Catalysed by carbamoyl-phosphate synthase large subunit: BMWSH_0976, carB; carbamoyl-phosphate synthase small subunit: pyrAA, carA.
* L-Selenocysteine <=> L-Alanine + Hydrogen selenide. L-Selenocysteine + Reduced acceptor <=> Hydrogen selenide + L-Alanine + Acceptor (R03599, EC 4.4.1.16). Catalysed by cysteine desulfurase / selenocysteine lyase: sufS (BMWSH_0281).
* 5,6-Dihydroxyindole <=> Indole-5,6-quinone. 2 5,6-Dihydroxyindole + Oxygen <=> 2 Indole-5,6-quinone + 2 H2O (R04884, EC 1.14.18.1). Catalysed by tyrosinase: melC1.
* Phylloquinone <=> Phylloquinol. Phylloquinone + NADH + H+ <=> Phylloquinol + NAD+ (R03816, EC 1.6.5.2). Catalysed by NAD(P)H dehydrogenase (quinone): yhcB.
* Glutaminyl-tRNA <=> L-Glutamyl-tRNA(Gln). Glutaminyl-tRNA + L-Glutamate + Orthophosphate + ADP <=> L-Glutamyl-tRNA(Gln) + L-Glutamine + ATP + H2O (R03905, EC 6.3.5.7). Catalysed by aspartyl-tRNA(Asn)/glutamyl-tRNA(Gln) amidotransferase subunit A: BMWSH_1588, gatA (BMWSH_4938); aspartyl-tRNA(Asn)/glutamyl-tRNA(Gln) amidotransferase subunit B: gatB (BMWSH_4937); aspartyl-tRNA(Asn)/glutamyl-tRNA(Gln) amidotransferase subunit C: gatC (BMWSH_4939).
* L-Glutamyl-tRNA(Gln) <=> L-Glutamate. ATP + L-Glutamate + tRNA(Gln) <=> AMP + Diphosphate + L-Glutamyl-tRNA(Gln) (R03651, EC 6.1.1.24). Catalysed by nondiscriminating glutamyl-tRNA synthetase: gltX.
* 2',3'-Cyclic CMP <=> 3'-CMP. 2',3'-Cyclic CMP + H2O <=> 3'-CMP (R03929, EC 3.1.4.16). Catalysed by 2',3'-cyclic-nucleotide 2'-phosphodiesterase / 3'-nucleotidase / 5'-nucleotidase: yfkN; 2',3'-cyclic-nucleotide 2'-phosphodiesterase: ymdB.
* 3'-CMP <=> Cytidine. 3'-CMP + H2O <=> Cytidine + Orthophosphate (R02370, EC 3.1.3.6). Catalysed by 2',3'-cyclic-nucleotide 2'-phosphodiesterase / 3'-nucleotidase / 5'-nucleotidase: yfkN.
* 2-Aminoethylphosphonate <=> Phosphonoacetaldehyde. 2-Aminoethylphosphonate + Pyruvate <=> Phosphonoacetaldehyde + L-Alanine (R04152, EC 2.6.1.37). Catalysed by 2-aminoethylphosphonate-pyruvate transaminase: aepZ (BMWSH_4462).
* alpha-D-Galactosyl-(1->4)-beta-D-galactosyl-(1->4)-beta-D-glucosyl-(1<->1)-ceramide <=> Lactosylceramide. alpha-D-Galactosyl-(1->4)-beta-D-galactosyl-(1->4)-beta-D-glucosyl-(1<->1)-ceramide + H2O <=> D-Galactose + Lactosylceramide (R03618, EC 3.2.1.22). Catalysed by alpha-galactosidase: melA; alpha-galactosidase: galA.
* 2-Methylbut-2-enoyl-CoA <=> (S)-2-Methylbutanoyl-CoA. (S)-2-Methylbutanoyl-CoA + Acceptor <=> 2-Methylbut-2-enoyl-CoA + Reduced acceptor (R03172, EC 1.3.8.7). Catalysed by acyl-CoA dehydrogenase: BMWSH_2881.
* 5-Hydroxyindoleacetaldehyde <=> 5-Hydroxyindoleacetate. 5-Hydroxyindoleacetaldehyde + NAD+ + H2O <=> 5-Hydroxyindoleacetate + H+ + NADH (R04903, EC 1.2.1.3). Catalysed by aldehyde dehydrogenase (NAD+): BMWSH_1811, ywdH, dhaS, BMWSH_3664.
* L-Selenocysteine <=> L-Selenocystathionine. O-Phosphorylhomoserine + L-Selenocysteine <=> L-Selenocystathionine + Orthophosphate (R04944, EC 2.5.1.48). Catalysed by cystathionine gamma-synthase: BMWSH_3372, BMWSH_3814.
* L-Selenocystathionine <=> Selenohomocysteine. L-Selenocystathionine + H2O <=> Selenohomocysteine + Ammonia + Pyruvate (R04941, EC 4.4.1.13). Catalysed by cysteine-S-conjugate beta-lyase: metC; cysteine-S-conjugate beta-lyase: patB.
* Selenohomocysteine <=> L-Selenomethionine. Selenohomocysteine + 5-Methyltetrahydropteroyltri-L-glutamate <=> L-Selenomethionine + Tetrahydropteroyltri-L-glutamate (R09365, EC 2.1.1.13, 2.1.1.14). Catalysed by 5-methyltetrahydrofolate--homocysteine methyltransferase: metH; 5-methyltetrahydropteroyltriglutamate--homocysteine methyltransferase: metE; methionine synthase / methylenetetrahydrofolate reductase (NADH): yitJ.
* L-Selenomethionine <=> Methaneselenol. L-Selenomethionine + H2O <=> Methaneselenol + Ammonia + 2-Oxobutanoate (R04770, EC 4.4.1.11). Catalysed by methionine-gamma-lyase: megL.
* L-Selenomethionine <=> Selenomethionyl-tRNA(Met). ATP + L-Selenomethionine + tRNA(Met) <=> AMP + Diphosphate + Selenomethionyl-tRNA(Met) (R04773, EC 6.1.1.10). Catalysed by methionyl-tRNA synthetase: metS (BMWSH_5172).
* L-Selenocysteine <=> L-Selenocystathionine. O-Succinyl-L-homoserine + L-Selenocysteine <=> L-Selenocystathionine + Succinate (R04946, EC 2.5.1.48). Catalysed by cystathionine gamma-synthase: BMWSH_3372, BMWSH_3814.
* 2',3'-Cyclic GMP <=> Guanosine 3'-phosphate. 2',3'-Cyclic GMP + H2O <=> Guanosine 3'-phosphate (R05135, EC 3.1.4.16). Catalysed by 2',3'-cyclic-nucleotide 2'-phosphodiesterase / 3'-nucleotidase / 5'-nucleotidase: yfkN; 2',3'-cyclic-nucleotide 2'-phosphodiesterase: ymdB.
* Guanosine 3'-phosphate <=> Guanosine. Guanosine 3'-phosphate + H2O <=> Guanosine + Orthophosphate (R02148, EC 3.1.3.6). Catalysed by 2',3'-cyclic-nucleotide 2'-phosphodiesterase / 3'-nucleotidase / 5'-nucleotidase: yfkN.
* trans-3-Chloroacrylic acid <=> trans-3-Chloroallyl aldehyde. trans-3-Chloroallyl aldehyde + H2O <=> trans-3-Chloroacrylic acid + 2 H+ (R05237, EC 1.2.1.3). Catalysed by aldehyde dehydrogenase (NAD+): BMWSH_1811, ywdH, dhaS, BMWSH_3664.
* cis-3-Chloroacrylic acid <=> cis-3-Chloroallyl aldehyde. cis-3-Chloroallyl aldehyde + H2O <=> cis-3-Chloroacrylic acid + 2 H+ (R05238, EC 1.2.1.3). Catalysed by aldehyde dehydrogenase (NAD+): BMWSH_1811, ywdH, dhaS, BMWSH_3664.
* Chloroacetic acid <=> Chloroacetaldehyde. Chloroacetaldehyde + NAD+ + H2O <=> Chloroacetic acid + NADH + H+ (R05286, EC 1.2.1.3). Catalysed by aldehyde dehydrogenase (NAD+): BMWSH_1811, ywdH, dhaS, BMWSH_3664.
* Chloroacetic acid <=> Glycolate. Chloroacetic acid + H2O <=> Glycolate + Hydrochloric acid (R05287, EC 3.8.1.2). Catalysed by 2-haloacid dehalogenase: yfnB (BMWSH_3677), Dehalogenase-like hydrolase (BMWSH_4234).
* 4-Chlorocatechol <=> 5-Chloro-2-hydroxymuconic semialdehyde. 4-Chlorocatechol + Oxygen <=> 5-Chloro-2-hydroxymuconic semialdehyde (R05406, EC 1.13.11.2). Catalysed by catechol 2,3-dioxygenase: BMWSH_1250.
* (R,R)-Tartaric acid <=> 2-Hydroxy-3-oxosuccinate. (R,R)-Tartaric acid + NAD+ <=> 2-Hydroxy-3-oxosuccinate + NADH + H+ (R06180, EC 1.1.1.93). Catalysed by tartrate dehydrogenase/decarboxylase / D-malate dehydrogenase: ycsA.
* (R)-Lipoate <=> Lipoyl-AMP. ATP + (R)-Lipoate <=> Diphosphate + Lipoyl-AMP (R07770, EC 6.3.1.20). Catalysed by lipoate---protein ligase: yhfJ.
* 1D-chiro-Inositol <=> 1-Keto-D-chiro-inositol. 1D-chiro-Inositol + NAD+ <=> 1-Keto-D-chiro-inositol + NADH + H+ (R09951, EC 1.1.1.369). Catalysed by myo-inositol 2-dehydrogenase / D-chiro-inositol 1-dehydrogenase: iolG.
* scyllo-Inositol <=> 2,4,6/3,5-Pentahydroxycyclohexanone. scyllo-Inositol + NADP+ <=> 2,4,6/3,5-Pentahydroxycyclohexanone + NADPH + H+ (R09954, EC 1.1.1.371, 1.1.1.-). Catalysed by scyllo-inositol 2-dehydrogenase (NADP+): yvaA (BMWSH_2518); scyllo-inositol 2-dehydrogenase (NADP+): yulF (BMWSH_4256).
* Maltose 6'-phosphate <=> Maltose. Maltose 6'-phosphate + H2O <=> Maltose + Orthophosphate (R10486, EC 3.1.3.90). Catalysed by maltose 6'-phosphate phosphatase: BMWSH_0060.
* Propane-1,2-diol <=> Hydroxyacetone. Propane-1,2-diol + NAD+ <=> Hydroxyacetone + NADH + H+ (R10717, EC 1.1.1.6). Catalysed by glycerol dehydrogenase: gldA.
* (S)-2-Aminobutanoate <=> 2-Oxobutanoate. (S)-2-Aminobutanoate + 2-Oxoglutarate <=> 2-Oxobutanoate + L-Glutamate (R10991, EC 2.6.1.42). Catalysed by branched-chain amino acid aminotransferase: ywaA.
* (R)-Lipoate <=> Enzyme N6-(lipoyl)lysine. ATP + (R)-Lipoate + [Lipoyl-carrier protein]-L-lysine <=> Protein N6-(lipoyl)lysine + AMP + Diphosphate (R11143, EC 6.3.1.20). Catalysed by lipoate---protein ligase: yhfJ.
* (R)-Lipoate <=> Lipoylprotein. ATP + (R)-Lipoate + Glycine cleavage system H <=> Lipoylprotein + AMP + Diphosphate (R12433, EC 6.3.1.20). Catalysed by lipoate---protein ligase: yhfJ.
* Dihydrolipoate <=> Dihydrolipoyl-AMP. ATP + Dihydrolipoate <=> Dihydrolipoyl-AMP + Diphosphate (R12434). Catalysed by lipoate---protein ligase: yhfJ.
* Acyl-[acyl-carrier protein] + Malonyl-[acyl-carrier protein] <=> 3-Oxoacyl-[acyl-carrier protein] + CO2 + Acyl-carrier protein (R02768, EC 2.3.1.179). Catalysed by 3-oxoacyl-[acyl-carrier-protein] synthase II: fabF.

## Other genes on the map
* atpB (BMWSH_0124): ATP synthase subunit a [K02108]
* atpF (BMWSH_0126): ATP synthase subunit b [K02109]
* atpE (BMWSH_0125): ATP synthase subunit c [K02110]
* atpA (BMWSH_0128): ATP synthase subunit alpha [K02111; EC 7.1.2.2, 7.2.2.1]
* atpD (BMWSH_0130): Proton-translocating ATPase beta subunit [K02112; EC 7.1.2.2, 7.2.2.1]
* atpH (BMWSH_0127): ATP synthase subunit delta [K02113]
* atpC (BMWSH_0131): ATP synthase epsilon chain [K02114]
* atpG (BMWSH_0129): ATP synthase gamma chain [K02115]
* ctaD (BMWSH_3857): Cytochrome caa3 oxidase (Subunit I) [K02274; EC 7.1.1.9]
* ctaC (BMWSH_3858): Cytochrome c oxidase subunit 2 [K02275; EC 7.1.1.9]
* ctaE (BMWSH_3856): Cytochrome c oxidase subunit III [K02276; EC 7.1.1.9]
* ctaF (BMWSH_3855): Cytochrome c oxidase, subunit IV [K02277; EC 7.1.1.9]
* cyoC (BMWSH_3387): Heme/copper-type cytochrome/quinol oxidase subunit 3-like protein [K02299]
* qoxD (BMWSH_3386): Quinol oxidase polypeptide IV [K02300]
* BMWSH_3188: putative glucosamine-6-phosphate deaminase 2 [K02564; EC 3.5.99.6]
* nagB (BMWSH_4066): Glucosamine-6-phosphate deaminase 1 [K02564; EC 3.5.99.6]
* yutJ (BMWSH_0304): NADH dehydrogenase, FAD-containing subunit [K03885; EC 1.6.5.9]
* yumB (BMWSH_0311): S-adenosyl-methyltransferase MraW [K03885; EC 1.6.5.9]
* yjlD (BMWSH_2588): Aminotransferase, class IV YjlD [K03885; EC 1.6.5.9]
* qcrA (BMWSH_0919): Menaquinol-cytochrome c reductase iron-sulfur subunit [K03886; EC 7.1.1.8]
* qcrB (BMWSH_0920): Menaquinol-cytochrome c reductase cytochrome b subunit [K03887; EC 7.1.1.8]
* ponA (BMWSH_3828): Penicillin-binding protein 1A 1B [K05366; EC 2.4.99.28, 3.4.16.4]
* dacF (BMWSH_0838): D-alanyl-D-alanine carboxypeptidase (Penicilin binding protein) [K07258; EC 3.4.16.4]
* dacB (BMWSH_0857): D-alanyl-D-alanine carboxypeptidase (Penicillin-binding protein) [K07258; EC 3.4.16.4]
* dacA (BMWSH_4973): D-alanyl-D-alanine carboxypeptidase dacA [K07258; EC 3.4.16.4]
* BMWSH_1700: Peptidase M15B and M15C DD-carboxypeptidase VanY/endolysin [K07260; EC 3.4.17.14]
* BMWSH_2285: Peptidase M15B and M15C DD-carboxypeptidase VanY/endolysin [K07260; EC 3.4.17.14]
* yodJ (BMWSH_4766): Peptidase M15B and M15C DD-carboxypeptidase VanY/endolysin [K07260; EC 3.4.17.14]
* spoVD (BMWSH_0946): Stage V sporulation protein D [K08384]
* pbpB (BMWSH_0945): Penicillin-binding protein, transpeptidase domain protein [K08724]
* BMWSH_2209: Membrane carboxypeptidase (Penicillin-binding protein)-like protein [K12555; EC 2.4.99.28, 3.4.16.4]
* pbpF (BMWSH_4639): Membrane carboxypeptidase (Penicillin-binding protein)-like protein [K12555; EC 2.4.99.28, 3.4.16.4]
* yihQ (BMWSH_1557): Glycosyl hydrolase, family 31 [K15922; EC 3.2.1.199]
* BMWSH_0088: Multimodular transpeptidase-transglycosylase PBP 2D [K21464; EC 2.4.99.28, 3.4.16.4]
* BMWSH_0722: Penicillin-binding protein, transpeptidase domain protein [K21465]
* pbpA (BMWSH_4634): Penicillin-binding protein, transpeptidase domain protein [K21465]
* BMWSH_1558: sulfoquinovose isomerase [K28652; EC 5.3.1.31]

Name of this pathway: Metabolic pathways - Bacillus megaterium WSH-002
KEGG pathway bmh01100

## Modules complete in this genome
* Valine/isoleucine biosynthesis, pyruvate => valine / 2-oxobutanoate => isoleucine (M00019)
* Serine biosynthesis, glycerate-3P => serine (M00020)
* Cysteine biosynthesis, serine => cysteine (M00021)
* GABA (gamma-Aminobutyrate) shunt (M00027)
* Riboflavin biosynthesis, plants and bacteria, GTP => riboflavin/FMN/FAD (M00125)
* Tetrahydrofolate biosynthesis, GTP => THF (M00126)
* C10-C20 isoprenoid biosynthesis, bacteria (M00364)
* Histidine biosynthesis, PRPP => histidine (M00026)
* Ornithine biosynthesis, glutamate => ornithine (M00028)
* Adenine ribonucleotide biosynthesis, IMP => ADP,ATP (M00049)
* Guanine ribonucleotide biosynthesis, IMP => GDP,GTP (M00050)
* Pyrimidine ribonucleotide biosynthesis, UMP => UDP/UTP,CDP/CTP (M00052)
* Deoxyribonucleotide biosynthesis, ADP/GDP/CDP/UDP => dATP/dGTP/dCTP/dUTP (M00053)
* beta-Oxidation, acyl-CoA synthesis (M00086)
* Polyamine biosynthesis, arginine => agmatine => putrescine => spermidine (M00133)
* C1-unit interconversion, prokaryotes (M00140)
* Formaldehyde assimilation, ribulose monophosphate pathway (M00345)
* Histidine degradation, histidine => N-formiminoglutamate => glutamate (M00045)
* Citrate cycle, first carbon oxidation, oxaloacetate => 2-oxoglutarate (M00010)
* Citrate cycle, second carbon oxidation, 2-oxoglutarate => oxaloacetate (M00011)
* Glyoxylate cycle (M00012)
* Glycolysis, core module involving three-carbon compounds (M00002)
* Gluconeogenesis, oxaloacetate => fructose-6P (M00003)
* Pentose phosphate pathway (Pentose phosphate cycle) (M00004)
* PRPP biosynthesis, ribose-5P => PRPP (M00005)
* Pentose phosphate pathway, oxidative phase, glucose-6P => ribulose-5P (M00006)
* Glycolysis (Embden-Meyerhof pathway), glucose => pyruvate (M00001)
* Menaquinone biosynthesis, chorismate (+ polyprenyl-PP) => menaquinol (M00116)
* Pantothenate biosynthesis, valine/L-aspartate => pantothenate (M00119)
* Lysine biosynthesis, acetyl-DAP pathway, aspartate => lysine (M00525)
* Pentose phosphate pathway, non-oxidative phase, fructose-6P => ribose-5P (M00007)
* Citrate cycle (TCA cycle, Krebs cycle) (M00009)
* Proline biosynthesis, glutamate => proline (M00015)
* Methionine biosynthesis, aspartate => homoserine => methionine (M00017)
* Threonine biosynthesis, aspartate => homoserine => threonine (M00018)
* Coenzyme A biosynthesis, pantothenate => CoA (M00120)
* Cobalamin biosynthesis, cobyrinate a,c-diamide => cobalamin (M00122)
* Biotin biosynthesis, pimeloyl-ACP/CoA => biotin (M00123)
* C5 isoprenoid biosynthesis, non-mevalonate pathway (M00096)
* Assimilatory sulfate reduction, sulfate => H2S (M00176)
* Cytochrome c oxidase, prokaryotes (M00155)
* UDP-Glc biosynthesis, Glc => UDP-Glc (M00549)
* Betaine biosynthesis, choline => betaine (M00555)
* Galactose degradation, Leloir pathway, galactose => alpha-D-glucose-1P (M00632)
* Cytochrome aa3-600 menaquinol oxidase (M00416)
* Assimilatory nitrate reduction, nitrate => ammonia (M00531)
* UDP-Gal biosynthesis, Gal => UDP-Gal (M00554)
* Isoleucine biosynthesis, threonine => 2-oxobutanoate => isoleucine (M00570)
* Pimeloyl-ACP biosynthesis, BioC-BioH pathway, malonyl-ACP => pimeloyl-ACP (M00572)
* F-type ATPase, prokaryotes and chloroplasts (M00157)
* Phosphate acetyltransferase-acetate kinase pathway, acetyl-CoA => acetate (M00579)
* Pentose phosphate pathway, archaea, fructose-6P => ribose-5P (M00580)
* Leucine biosynthesis, 2-oxoisovalerate => 2-oxoisocaproate (M00432)
* Fatty acid biosynthesis, elongation (M00083)
* CAM (Crassulacean acid metabolism), dark (M00168)
* Pyruvate oxidation, pyruvate => acetyl-CoA (M00307)
* beta-Oxidation (M00087)
* Phosphatidylcholine (PC) biosynthesis, PE => PC (M00091)
* Phosphatidylethanolamine (PE) biosynthesis, PA => PS => PE (M00093)
* Arginine biosynthesis, ornithine => arginine (M00844)
* Lipoic acid biosynthesis, animals and bacteria, octanoyl-ACP => dihydrolipoyl-H => dihydrolipoyl-E2 (M00883)
* Proline degradation, proline => glutamate (M00970)
* Proline metabolism (M00972)
* Heme biosynthesis, bacteria, glutamyl-tRNA => coproporphyrin III => heme (M00926)
* Pyridoxal phosphate biosynthesis, R5P + glyceraldehyde-3P + glutamine => pyridoxal-P (M00916)
* Thiamine salvage pathway, HMP/HET => TMP (M00899)
* PreQ1 biosynthesis, GTP => 7-Aminomethyl-7-deazaguanine (M00988)
* UDP-ManNAcA biosynthesis, UDP-GlcNAc => UDP-ManNAcA (M01014)
* GDP-Man biosynthesis, Fru-6P => GDP-Man (M01000)

## Related pathways
* Glycolysis / Gluconeogenesis; Citrate cycle (TCA cycle); Pentose phosphate pathway; Pentose and glucuronate interconversions; Fructose and mannose metabolism; Galactose metabolism; Ascorbate and aldarate metabolism; Fatty acid biosynthesis; Fatty acid degradation; Steroid biosynthesis; Ubiquinone and other terpenoid-quinone biosynthesis; Oxidative phosphorylation; Arginine biosynthesis; Purine metabolism; Pyrimidine metabolism; Alanine, aspartate and glutamate metabolism; Glycine, serine and threonine metabolism; Monobactam biosynthesis; Cysteine and methionine metabolism; Valine, leucine and isoleucine degradation; Valine, leucine and isoleucine biosynthesis; Lysine biosynthesis; Lysine degradation; Arginine and proline metabolism; Carbapenem biosynthesis; Histidine metabolism; Tyrosine metabolism; Phenylalanine metabolism; Chlorocyclohexane and chlorobenzene degradation; Benzoate degradation; Tryptophan metabolism; Phenylalanine, tyrosine and tryptophan biosynthesis; Novobiocin biosynthesis; Phenazine biosynthesis; beta-Alanine metabolism; Taurine and hypotaurine metabolism; Phosphonate and phosphinate metabolism; Selenocompound metabolism; Cyanoamino acid metabolism; D-Amino acid metabolism; Glutathione metabolism; Starch and sucrose metabolism; Other glycan degradation; Amino sugar and nucleotide sugar metabolism; Streptomycin biosynthesis; O-Antigen nucleotide sugar biosynthesis; O-Antigen repeat unit biosynthesis; Exopolysaccharide biosynthesis; Peptidoglycan biosynthesis; Teichoic acid biosynthesis; Glycerolipid metabolism; Inositol phosphate metabolism; Glycerophospholipid metabolism; alpha-Linolenic acid metabolism; Sphingolipid metabolism; Pyruvate metabolism; Dioxin degradation; Xylene degradation; Chloroalkane and chloroalkene degradation; Aminobenzoate degradation; Glyoxylate and dicarboxylate metabolism; Nitrotoluene degradation; Propanoate metabolism; Styrene degradation; Butanoate metabolism; C5-Branched dibasic acid metabolism; One carbon pool by folate; Methane metabolism; Thiamine metabolism; Riboflavin metabolism; Vitamin B6 metabolism; Nicotinate and nicotinamide metabolism; Pantothenate and CoA biosynthesis; Biotin metabolism; Lipoic acid metabolism; Folate biosynthesis; Atrazine degradation; Porphyrin metabolism; Terpenoid backbone biosynthesis; Carotenoid biosynthesis; Pinene, camphor and geraniol degradation; Sesquiterpenoid and triterpenoid biosynthesis; Nitrogen metabolism; Sulfur metabolism; Biosynthesis of various antibiotics
